One subsystem of 1655.52 (emmamglass/PATHGENN), a genome-scale metabolic model of Actinomyces naeslundii: 20 reactions and 4 genes.
The model file names no subsystems; reactions are grouped by the subsystem or pathway that their identifiers have in BiGG, VMH, KEGG or MetaCyc, so a group may be only a fragment of its pathway.
The model names genes by KEGG entries, such as blo:BL1090. These are probably homologs, not this organism's own genes.

reaction | equation | compartment | EC | gene rule | PMID
Trichloroethanol:NAD+ oxidoreductase | Chloral hydrate + NADH + H+ <-> Trichloroethanol + H2O + NAD | cytosol | 1.1.1.1 | blo:BL1090 or reh:H16_B1699 or ret:RHE_CH00460 | -
glutathione-S-transferase | 2,3-Epoxyaflatoxin B1 + GSH <-> Aflatoxin B1exo-8,9-epoxide-GSH | cytosol | 2.5.1.18 | rsy:RSUY_14130 | -
1,1-Dichloroethylene-Epoxide:Glutathione S-(Chloroepoxyethyl)Transferase [2-(S-Glutathionyl)Acetyl-Chloride-Forming] | 2,2-Dichlorooxirane + GSH <-> 2-(S-Glutathionyl)acetyl chloride + Cl- + H+ | cytosol | 2.5.1.18 | rsy:RSUY_14130 | -
Trichloroethene:Glutathione S-(1,2-Dichlorovinyl)Transferase | TCE + GSH <-> DCVG + H+ + Cl- | cytosol | 2.5.1.18 | rsy:RSUY_14130 | -
2-(S-Glutathionyl)Acetyl-Chloride:Glutathione 2-(S-Glutathionyl)Acetyltransferase | GSH + 2-(S-Glutathionyl)acetyl chloride <-> 2-(S-Glutathionyl)acetyl glutathione + H+ + Cl- | cytosol | 2.5.1.18 | rsy:RSUY_14130 | -
Chloroacetyl-Chloride:Glutathione S-Chloroacetyltransferase | Chloroacetyl chloride + GSH <-> S-(2-Chloroacetyl)glutathione + H+ + Cl- | cytosol | 2.5.1.18 | rsy:RSUY_14130 | -
1-Nitro-5-Hydroxy-6-Glutathionyl-5,6-Dihydronaphthalene Glutathione-Lyase (Epoxide-Forming) | 1-Nitronaphthalene-5,6-oxide + GSH <-> 1-Nitro-5-hydroxy-6-glutathionyl-5,6-dihydronaphthalene | cytosol | 2.5.1.18 | rsy:RSUY_14130 | -
1-Nitro-7-Hydroxy-8-Glutathionyl-7,8-Dihydronaphthalene Glutathione-Lyase (Epoxide-Forming) | 1-Nitronaphthalene-7,8-oxide + GSH <-> 1-Nitro-7-hydroxy-8-glutathionyl-7,8-dihydronaphthalene | cytosol | 2.5.1.18 | rsy:RSUY_14130 | -
2,3-Dihydro-2-S-Glutathionyl-3-Hydroxy Bromobenzene Glutathione-Lyase (Epoxide-Forming) | Bromobenzene-2,3-oxide + GSH <-> 2,3-Dihydro-2-S-glutathionyl-3-hydroxy bromobenzene | cytosol | 2.5.1.18 | rsy:RSUY_14130 | -
7,8-dihydro-7-hydroxy-8-S-glutathionyl-benzo[a]pyrene hydrolase | Benzo[a]pyrene-cis-7,8-dihydrodiol + GSH <-> 7,8-Dihydro-7-hydroxy-8-S-glutathionyl-benzo[a]pyrene + H2O | cytosol | 2.5.1.18 | rsy:RSUY_14130 | -
(1S)-Hydroxy-(2S)-Glutathionyl-1,2-Dihydronaphthalene Glutathione-Lyase (Epoxide-Forming) | (1S,2R)-Naphthalene epoxide + GSH <-> (1S)-Hydroxy-(2S)-glutathionyl-1,2-dihydronaphthalene | cytosol | 2.5.1.18 | rsy:RSUY_14130 | -
S-(2,2-Dichloro-1-Hydroxy)Ethyl-Glutathione 2,2-Dichloroacetaldehyde-Lyase (Glutathione-Forming) | 2,2-Dichloroacetaldehyde + GSH <-> S-(2,2-Dichloro-1-hydroxy)ethyl glutathione | cytosol | 2.5.1.18 | rsy:RSUY_14130 | -
4,5-Dihydro-4-Hydroxy-5-S-Glutathionyl-Benzo[A]Pyrene Glutathione-Lyase (Epoxide-Forming) | Benzo[a]pyrene-4,5-oxide + GSH <-> 4,5-Dihydro-4-hydroxy-5-S-glutathionyl-benzo[a]pyrene | cytosol | 2.5.1.18 | rsy:RSUY_14130 | -
2-Bromoacetaldehyde:Glutathione S-(Formylmethyl)Transferase | 2-Bromoacetaldehyde + GSH <-> HBr + S-(Formylmethyl)glutathione + H+ | cytosol | 2.5.1.18 | rsy:RSUY_14130 | -
1,2-Dibromoethane:Glutathione Ethylenetransferase | 1,2-Dibromoethane + GSH <-> Glutathione episulfonium ion + H+ + 2 HBr | cytosol | 2.5.1.18 | rsy:RSUY_14130 | -
(1R)-Glutathionyl-(2R)-Hydroxy-1,2-Dihydronaphthalene Glutathione-Lyase (Epoxide-Forming) | GSH + (1S,2R)-Naphthalene epoxide <-> (1R)-Glutathionyl-(2R)-hydroxy-1,2-dihydronaphthalene | cytosol | 2.5.1.18 | rsy:RSUY_14130 | -
3,4-Dihydro-3-Hydroxy-4-S-Glutathionyl Bromobenzene Glutathione-Lyase (Epoxide-Forming) | Bromobenzene-3,4-oxide + GSH <-> 3,4-Dihydro-3-hydroxy-4-S-glutathionyl bromobenzene | cytosol | 2.5.1.18 | rsy:RSUY_14130 | -
1-Nitro-5-Glutathionyl-6-Hydroxy-5,6-Dihydronaphthalene Glutathione-Lyase (Epoxide-Forming) | GSH + 1-Nitronaphthalene-5,6-oxide <-> 1-Nitro-5-glutathionyl-6-hydroxy-5,6-dihydronaphthalene | cytosol | 2.5.1.18 | rsy:RSUY_14130 | -
(1R)-Hydroxy-(2R)-Glutathionyl-1,2-Dihydronaphthalene Glutathione-Lyase (Epoxide-Forming) | (1R,2S)-Naphthalene epoxide + GSH <-> (1R)-Hydroxy-(2R)-glutathionyl-1,2-dihydronaphthalene | cytosol | 2.5.1.18 | rsy:RSUY_14130 | -
1-Nitro-7-Glutathionyl-8-Hydroxy-7,8-Dihydronaphthalene Glutathione-Lyase (Epoxide-Forming) | GSH + 1-Nitronaphthalene-7,8-oxide <-> 1-Nitro-7-glutathionyl-8-hydroxy-7,8-dihydronaphthalene | cytosol | 2.5.1.18 | rsy:RSUY_14130 | -

Subsystem: Metabolism of xenobiotics by cytochrome P450